Pathway: Nucleotide metabolism - Pseudomonas abietaniphila
KEGG pathway pabn01232
Organism: Pseudomonas abietaniphila (Prokaryotes > Bacteria > other Gammaproteobacteria > Pseudomonas)
Projected from a reference pathway through KEGG orthologs, so not all of it need apply to this organism.
Only part of this genome's gene assignments is listed here.
Class: Pathway map

[Adenine ribonucleotide biosynthesis, IMP => ADP,ATP (module M00049, complete in this genome)]
1) IMP => N6-(1,2-Dicarboxyethyl)-AMP. Reaction R01135.
2) N6-(1,2-Dicarboxyethyl)-AMP => AMP. N6-(1,2-Dicarboxyethyl)-AMP <=> Fumarate + AMP (R01083, EC 4.3.2.2). Catalysed by adenylosuccinate lyase: purB (ABDX87_05330).
3) AMP <=> ADP. Reaction R00127 or R00333.
4) ADP <=> ATP. ATP + NDP <=> ADP + Nucleoside triphosphate (R00331, EC 2.7.4.6). Catalysed by nucleoside-diphosphate kinase: ndk (ABDX87_19115).

[Deoxyribonucleotide biosynthesis, ADP/GDP/CDP/UDP => dATP/dGTP/dCTP/dUTP (module M00053, partly present)]
1) ADP => dADP. Reaction R02017.
2) dADP <=> dATP. ATP + dADP <=> ADP + dATP (R01137, EC 2.7.4.6). Catalysed by nucleoside-diphosphate kinase: ndk.
3) New starting compound: GDP => dGDP. Reaction R02019.
4) dGDP <=> dGTP. ATP + dGDP <=> ADP + dGTP (R01857, EC 2.7.4.6). Catalysed by nucleoside-diphosphate kinase: ndk.
5) New starting compound: CDP => dCDP. Reaction R02024.
6) dCDP <=> dCTP. ATP + dCDP <=> ADP + dCTP (R02326, EC 2.7.4.6). Catalysed by nucleoside-diphosphate kinase: ndk.
7) New starting compound: UDP <=> dUDP. Reaction R02018.
8) dUDP <=> dUTP. ATP + dUDP <=> ADP + dUTP (R02331, EC 2.7.4.6). Catalysed by nucleoside-diphosphate kinase: ndk.

[Pyrimidine deoxyribonucleotide biosynthesis, UDP => dTTP (module M00938, partly present)]
1) UDP <=> dUDP. Reaction R02018.
2) dUDP <=> dUTP. Reaction R02331 (ndk), as in step 8 of module M00053.
3) dUTP => dUMP. dUTP + H2O <=> dUMP + Diphosphate (R02100, EC 3.6.1.23). Catalysed by dUTP diphosphatase: dut (ABDX87_14450).
4) dUMP => dTMP. Reaction R02101 or R06613.
5) dTMP => dTDP. ATP + dTMP <=> ADP + dTDP (R02094, EC 2.7.4.9). Catalysed by dTMP kinase: tmk (ABDX87_05685).
6) dTDP <=> dTTP. ATP + dTDP <=> ADP + dTTP (R02093, EC 2.7.4.6). Catalysed by nucleoside-diphosphate kinase: ndk.

[Guanine ribonucleotide biosynthesis, IMP => GDP,GTP (module M00050, partly present)]
1) IMP => Xanthosine 5'-phosphate. Reaction R01130.
2) Xanthosine 5'-phosphate => GMP. ATP + Xanthosine 5'-phosphate + Ammonia <=> AMP + Diphosphate + GMP (R01230, EC 6.3.5.2). Catalysed by GMP synthase (glutamine-hydrolysing): guaA (ABDX87_19210). Alternatively: ATP + Xanthosine 5'-phosphate + L-Glutamine + H2O <=> AMP + Diphosphate + GMP + L-Glutamate (R01231, EC 6.3.5.2). Catalysed by GMP synthase (glutamine-hydrolysing): guaA.
3) GMP <=> GDP. Reaction R00332.
4) GDP <=> GTP. ATP + GDP <=> ADP + GTP (R00330, EC 2.7.4.6). Catalysed by nucleoside-diphosphate kinase: ndk.

[Pyrimidine ribonucleotide biosynthesis, UMP => UDP/UTP,CDP/CTP (module M00052, partly present)]
1) UMP <=> UDP. ATP + UMP <=> ADP + UDP (R00158, EC 2.7.4.22). Catalysed by uridylate kinase: pyrH (ABDX87_19670).
2) UDP <=> UTP. ATP + UDP <=> ADP + UTP (R00156, EC 2.7.4.6). Catalysed by nucleoside-diphosphate kinase: ndk.
3) UTP => CTP. Reaction R00571 or R00573.
4) CTP <=> CDP. ATP + CDP <=> ADP + CTP (R00570, EC 2.7.4.6). Catalysed by nucleoside-diphosphate kinase: ndk.

[Guanine ribonucleotide degradation, GMP => Urate (module M00959, partly present)]
1) GMP => Guanosine. GMP + H2O <=> Guanosine + Orthophosphate (R01227, EC 3.1.3.5, 3.1.3.-). Catalysed by 5'/3'-nucleotidase: surE (ABDX87_19800); GMP/IMP 5'-nucleotidase: yrfG (ABDX87_15160).
2) Guanosine <=> Guanine. Reaction R02147.
3) Guanine => Xanthine. Guanine + H2O <=> Xanthine + Ammonia (R01676, EC 3.5.4.3). Catalysed by guanine deaminase: guaD (ABDX87_22945).
4) Xanthine => Urate. Reaction R02103 or R02107.

[Further reactions]
* IMP => Inosine. IMP + H2O <=> Inosine + Orthophosphate (R01126, EC 3.1.3.5, 3.1.3.-). Catalysed by 5'/3'-nucleotidase: surE; GMP/IMP 5'-nucleotidase: yrfG.
* AMP => Adenosine. AMP + H2O <=> Adenosine + Orthophosphate (R00183, EC 3.1.3.5). Catalysed by 5'/3'-nucleotidase: surE.
* AMP => Adenine. AMP + H2O <=> Adenine + D-Ribose 5-phosphate (R00182, EC 3.2.2.4). Catalysed by AMP nucleosidase: amn (ABDX87_10585).
* dGMP => Deoxyguanosine. dGMP + H2O <=> Deoxyguanosine + Orthophosphate (R01968, EC 3.1.3.5). Catalysed by 5'/3'-nucleotidase: surE.
* Uracil => UMP. UMP + Diphosphate <=> Uracil + 5-Phospho-alpha-D-ribose 1-diphosphate (R00966, EC 2.4.2.9). Catalysed by uracil phosphoribosyltransferase: upp (ABDX87_09825); pyrimidine operon attenuation protein / uracil phosphoribosyltransferase: pyrR (ABDX87_12425).
* UMP => Uridine. UMP + H2O <=> Uridine + Orthophosphate (R00963, EC 3.1.3.5). Catalysed by 5'/3'-nucleotidase: surE.
* CMP => Cytidine. CMP + H2O <=> Cytidine + Orthophosphate (R00511, EC 3.1.3.5). Catalysed by 5'/3'-nucleotidase: surE.
* CMP <=> CDP. ATP + CMP <=> ADP + CDP (R00512, EC 2.7.4.25). Catalysed by CMP/dCMP kinase: cmk (ABDX87_06290).
* dUMP => dUDP. ATP + dUMP <=> ADP + dUDP (R02098, EC 2.7.4.9). Catalysed by dTMP kinase: tmk.
* dUMP => Deoxyuridine. dUMP + H2O <=> Deoxyuridine + Orthophosphate (R02102, EC 3.1.3.5). Catalysed by 5'/3'-nucleotidase: surE.
* dCMP => Deoxycytidine. dCMP + H2O <=> Deoxycytidine + Orthophosphate (R01664, EC 3.1.3.5). Catalysed by 5'/3'-nucleotidase: surE.
* dCMP <=> dCDP. ATP + dCMP <=> ADP + dCDP (R01665, EC 2.7.4.25). Catalysed by CMP/dCMP kinase: cmk.
* dCTP => dUTP. dCTP + H2O <=> dUTP + Ammonia (R02325, EC 3.5.4.13). Catalysed by dCTP deaminase: dcd (ABDX87_07435).
* dTMP => Thymidine. dTMP + H2O <=> Thymidine + Orthophosphate (R01569, EC 3.1.3.5). Catalysed by 5'/3'-nucleotidase: surE.
* dTTP => dTMP. dTTP + H2O <=> dTMP + Diphosphate (R11323, EC 3.6.1.9). Catalysed by nucleoside triphosphate diphosphatase: mazG (ABDX87_06570).
* Xanthosine 5'-phosphate => Xanthosine. Xanthosine 5'-phosphate + H2O <=> Xanthosine + Orthophosphate (R02719, EC 3.1.3.5). Catalysed by 5'/3'-nucleotidase: surE.
* ATP => AMP. ATP + H2O <=> AMP + Diphosphate (R00087, EC 3.6.1.9). Catalysed by nucleoside triphosphate diphosphatase: mazG.
* GTP => GMP. GTP + H2O <=> GMP + Diphosphate (R00426, EC 3.6.1.9). Catalysed by nucleoside triphosphate diphosphatase: mazG.
* UTP => UMP. UTP + H2O <=> UMP + Diphosphate (R00662, EC 3.6.1.9). Catalysed by nucleoside triphosphate diphosphatase: mazG.
* CTP => CMP. CTP + H2O <=> CMP + Diphosphate (R00515, EC 3.6.1.9). Catalysed by nucleoside triphosphate diphosphatase: mazG.
* dIDP <=> dITP. ATP + dIDP <=> ADP + dITP (R03530, EC 2.7.4.6). Catalysed by nucleoside-diphosphate kinase: ndk.
* 2'-Deoxyinosine 5'-phosphate => Deoxyinosine. 2'-Deoxyinosine 5'-phosphate + H2O <=> Deoxyinosine + Orthophosphate (R12958, EC 3.1.3.5). Catalysed by 5'/3'-nucleotidase: surE.
* IDP <=> ITP. ATP + IDP <=> ADP + ITP (R00722, EC 2.7.4.6). Catalysed by nucleoside-diphosphate kinase: ndk.
* dAMP => Deoxyadenosine. dAMP + H2O <=> Deoxyadenosine + Orthophosphate (R02088, EC 3.1.3.5). Catalysed by 5'/3'-nucleotidase: surE.

[Modules complete in this genome]
* Adenine ribonucleotide biosynthesis, IMP => ADP,ATP (M00049)
